Arginine and proline metabolism in Staphylococcus epidermidis VCU028
Subsystem of AGORA2 Staphylococcus epidermidis VCU028, a genome-scale metabolic model of Staphylococcus epidermidis VCU028, version 2.01. It holds 34 reactions and 49 genes.

reaction | equation | compartment | EC | gene rule | PMID
1P4H2CBXLAH: 1-Pyrroline-4-hydroxy-2-carboxylate aminohydrolase (decyclizing) | 1-Pyrroline-4-hydroxy-2-carboxylate + H2O + H+ <-> 2,5-Dioxopentanoate + Ammonium | cytosol | 3.5.4.22 | SEVCU028_RS09190 | -
5DOAN: 5-deoxyadenosine nuclosidase | 5-Deoxyadenosine + H2O -> 5-deoxyribose + Adenine | cytosol | - | - | -
ACOTA: acetylornithine transaminase | N(2)-acetyl-L-ornithine + 2-Oxoglutarate <-> 2-acetamido-5-oxopentanoate + L-glutamate | cytosol | 2.6.1.11 | 904317.3.234_7.peg | -
ORNTAC: ornithine transacetylase | N(2)-acetyl-L-ornithine + L-glutamate <-> N-acetyl-L-glutamate(2-) + Ornithine | cytosol | 2.3.1.35 | 904317.3.1364_17.peg or 904317.3.2307_17.peg | -
ACGK: acetylglutamate kinase | N-acetyl-L-glutamate(2-) + ATP -> N-acetyl-L-gamma-glutamyl phosphate(3-) + ADP | cytosol | 2.7.2.8 | 904317.3.233_19_1.peg | -
ARGAMDTR: L-Arginine:glycine amidinotransferase | 4-Aminobutanoate + L-arginine <-> 4-Guanidinobutanoate + Ornithine | cytosol | - | EQW00_RS05455 or SEVCU028_RS09155 | -
ADMDC: Adenosylmethionine Decarboxylase | S-Adenosyl-L-methionine + H+ -> S-Adenosylmethioninamine + CO2 | cytosol | 4.1.1.50 | - | -
ALPHNH: allophanate hydrolase | Allophanate + H2O + 3 H+ -> 2 CO2 + 2 Ammonium | cytosol | 3.5.1.54 | (EQW00_RS10175 or EQW00_RS06230 or pxpB or EQW00_RS10180) or ((SEVCU028_RS09885 or SEVCU028_RS07980) and (SEVCU028_RS09880 or SEVCU028_RS07975)) | -
AMID: amidase | 4-Guanidinobutanamide + H2O -> 4-Guanidinobutanoate + Ammonium | cytosol | 3.5.1.4 | SEVCU028_RS05015 | -
AMID2: amidase | H2O + 2-Phenylacetamide -> Ammonium + phenylacetate | cytosol | 3.5.1.4 | SEVCU028_RS05015 | -
AMID4: amidase | Acetamide + H2O -> Acetate + Ammonium | cytosol | 3.5.1.4 | SEVCU028_RS05015 | -
AMID5: amidase | Acrylamide + H2O -> acrylate + Ammonium | cytosol | 3.5.1.4 | SEVCU028_RS05015 | -
ARGDA: Arginine deiminase | L-arginine + H2O -> L-citrulline + Ammonium | cytosol | 3.5.3.6 | (SEVCU028_RS04705 or WP_001831882.1) or (WP_001831882.1 or SEVCU028_RS04705) | -
ARGDC: arginine decarboxylase | L-arginine + H+ -> agmatinium(2+) + CO2 | cytosol | 4.1.1.19 | SEVCU028_RS00755 | -
ATNPT: ATP:agmatine N4-phosphotransferase | agmatinium(2+) + ATP <-> ADP + 2 H+ + N4-Phosphoagmatine | cytosol | - | SEVCU028_RS03520 | -
CBMKr: Carbamate kinase | ATP + CO2 + Ammonium <-> ADP + Carbamoyl phosphate + 2 H+ | cytosol | 2.7.2.2 | SEVCU028_RS00220 or arcC | -
ACOCT: N-acetylornithine carbamoyltransferase | N(2)-acetyl-L-ornithine + Carbamoyl phosphate -> N-Acetyl-L-citrulline + phosphate | cytosol | 2.1.3.9 | SEVCU028_RS06135 or tkt | -
CRTNIH: Creatinine iminohydrolase | creatinine + H2O + H+ <-> N-Methylhydantoin + Ammonium | cytosol | - | SEVCU028_RS09200 | -
EHGLAT: L-Erythro-4-Hydroxyglutamate:2-Oxoglutarate Aminotransferase | 2-Oxoglutarate + erythro-4-hydroxy-L-glutamate(1-) -> 4-hydroxy-2-oxoglutarate(2-) + L-glutamate | cytosol | 2.6.1.1 | SEVCU028_RS04985 | -
GGGABADr: gamma-glutamyl-gamma aminobutyric acid dehydrogenase | gamma-glutamyl-gamma-butyraldehyde + H2O + NADP+ <-> gamma-glutamyl-gamma aminobutyric acid + 2 H+ + NADPH | cytosol | 1.2.1.- | WP_002439689.1 or SEVCU028_RS00575 | -
GGGABARr: Gamma-glutamyl-gamma aminobutyric acid dehydrogenase, NAD | gamma-glutamyl-gamma-butyraldehyde + H2O + NAD+ <-> gamma-glutamyl-gamma aminobutyric acid + 2 H+ + NADH | cytosol | 1.2.1.- | WP_002439689.1 or SEVCU028_RS00575 | -
MTAN: methylthioadenosine nucleosidase | 5-Methylthioadenosine + H2O -> 5-Methylthio-D-ribose + Adenine | cytosol | 3.2.2.16 | SEVCU028_RS09910 and SEVCU028_RS09910 | -
NOS1: Nitric Oxide Synthase (Intermediate Forming) | L-arginine + H+ + NADPH + O2 -> H2O + NADP+ + N-(omega)-Hydroxyarginine | cytosol | 1.14.13.39 | SEVCU028_RS03640 | -
NWHARGOX: N-(omega)-Hydroxyarginine,NADPH:oxygen oxidoreductase (nitric-oxide-forming) | NADPH + 2 N-(omega)-Hydroxyarginine + 2 O2 -> 2 L-citrulline + 2 H2O + H+ + NADP+ + 2 Nitric oxide | cytosol | 1.14.13.165 | SEVCU028_RS03640 | -
P5CRyr: L-ProlineNADP+ 5-oxidoreductase | NADP+ + L-proline <-> 1-Pyrroline-5-carboxylate + 2 H+ + NADPH | cytosol | 1.5.1.2 | SEVCU028_RS10375 or proC | -
PRO1x: L-ProlineNAD+ 5-Oxidoreductase | NAD+ + L-proline -> 1-Pyrroline-5-carboxylate + 2 H+ + NADH | cytosol | 1.5.1.2, 1.5.99.8 | proC or SEVCU028_RS10375 | -
PROD2: Proline Dehydrogenase | FAD + L-proline -> 1-Pyrroline-5-carboxylate + FADH2 + H+ | cytosol | 1.5.-.-, 1.5.99.8 | SEVCU028_RS09210 | -
PROD3: Proline dehydrogenase (trans-4-Hydroxy-L-proline) | trans-4-hydroxy-L-proline + FAD <-> L-1-Pyrroline-3-hydroxy-5-carboxylate + FADH2 + H+ | cytosol | 1.5.99.8 | SEVCU028_RS09210 or SEVCU028_RS01380 | -
PSCNABT: Spermidine:putrescine 4-aminobutyltransferase | Putrescine + Spermidine <-> trimethylenediaminium + Homospermidine | cytosol | - | WP_001831348.1 or EQW00_RS11640 or SEVCU028_RS02965 | -
PTRCABT: Putrescine:putrescine 4-aminobutyltransferase (ammonia-forming) | 2 Putrescine <-> Homospermidine + Ammonium | cytosol | - | WP_001831348.1 or EQW00_RS11640 or SEVCU028_RS02965 | -
SADH: Succinylarginine dihydrolase | 2 H2O + 2 H+ + N2-Succinyl-L-arginine -> CO2 + 2 Ammonium + N2-Succinyl-L-ornithine | cytosol | 2.6.1.69 | SEVCU028_RS04705 or WP_001831882.1 | -
SPMDAT1: Spermidine acetyltransferase | Acetyl-CoA + Spermidine -> N(1)-acetylspermidinium(2+) + CoA + H+ | cytosol | 2.3.1.57 | WP_001832188.1 or SEVCU028_RS00750 | -
SPMDAT2: Spermidine acetyltransferase (N8) | Acetyl-CoA + Spermidine -> CoA + H+ + N(8)-acetylspermidinium(2+) | cytosol | 2.3.1.57, 2.6.1.29 | SEVCU028_RS00750 or WP_001832188.1 | -
UREA: urease | H2O + 2 H+ + Urea -> CO2 + 2 Ammonium | cytosol | 3.5.1.5 | (SEVCU028_RS04860 and SEVCU028_RS04850 and SEVCU028_RS04855) or ((ureG or SEVCU028_RS04835) and SEVCU028_RS04830 and (ureE or SEVCU028_RS04845) and (WP_002456972.1 or SEVCU028_RS04840)) | -

Genes: SEVCU028_RS09190, 904317.3.233_19_1.peg, SEVCU028_RS06135, tkt, 904317.3.234_7.peg, EQW00_RS10175, EQW00_RS06230, pxpB, EQW00_RS10180, SEVCU028_RS09885, SEVCU028_RS07980, SEVCU028_RS09880, SEVCU028_RS07975, SEVCU028_RS05015, EQW00_RS05455, SEVCU028_RS09155, SEVCU028_RS04705, WP_001831882.1, SEVCU028_RS00755, SEVCU028_RS03520, SEVCU028_RS00220, arcC, SEVCU028_RS09200, SEVCU028_RS04985, WP_002439689.1, SEVCU028_RS00575, SEVCU028_RS09910, SEVCU028_RS03640, 904317.3.1364_17.peg, 904317.3.2307_17.peg, SEVCU028_RS10375, proC, SEVCU028_RS09210, SEVCU028_RS01380, WP_001831348.1, EQW00_RS11640, SEVCU028_RS02965, WP_001832188.1, SEVCU028_RS00750, SEVCU028_RS04860, SEVCU028_RS04850, SEVCU028_RS04855, ureG, SEVCU028_RS04835, SEVCU028_RS04830, ureE, SEVCU028_RS04845, WP_002456972.1, SEVCU028_RS04840